Cardiolipin Biosynthesis CL(14:1(9Z)/15:0/16:1(11Z)/27:1(9Z)) (SMP0009925, PW010783)

Organism: Saccharomyces cerevisiae
Category: Metabolite Pathway / Metabolic

Description
The biosynthesis of cardiolipin (CL) begins in the endoplasmic reticulum. Glycerone phosphate interacts with an NADPH resulting in the release of NADP and glycerol 3-phosphate. Glycerol 3-phosphate reacts with glycerol-3-phosphate O-acyltransferase resulting in the release of 1-acyl-sn-glycerol 3-phosphate (lysophosphatidic acid or LysoPA). The resulting compound reacts with an acyl-CoA via lysophosphatidate acyltransferase, resulting in the release of a phosphatidic acid (PA or 1,2-diacyl-sn-glycerol 3-phosphate). Phosphatidic acid is transported to the mitochondrial outer membrane. Once in, it gets transported into the mitochondrial inner membrane. The phosphatidic acid reacts with cytidine triphosphate through a phosphatidate cytidyltransferase resulting in the release of a CDP-diacylglycerol (CDP-DG). The resulting compound reacts with a glycerol 3-phosphate through a CDP-diacylglycerol-glycerol-3-phosphate 3-phosphatidyltransferase resulting in the release of cytidine monophosphate and phosphatidylglycerophosphate (PGP). PGP reacts with phosphatidylglycerophosphatase GEP4 resulting in the release of phosphatidylglycerol (PG). PG reacts with a CDP-DG through a cardiolipin synthase resulting in the release of CL and cytidine monophosphate. Cardiolipin remodelling begins with the removal of an acyl chain to form 1-monolysocardiolipin (1-MLCL) via the lipase Cld1p. This is followed by the enzyme Taz1p transferring an acyl chain from a phospholipid (e.g. phosphatidylcholine) to reform cardiolipin.

Proteins
Glycerol-3-phosphate O-acyltransferase 2 (GPT2, P36148); Glycerol-3-phosphate O-acyltransferase 1 (SCT1, P32784); acyl-CoA:lyso-phospholipid acyltransferase (ALE1, Q08548); Probable 1-acyl-sn-glycerol-3-phosphate acyltransferase (SLC1, P33333); Lipase 4 (TGL4, P36165); Lysophosphatidic acid:oleoyl-CoA acyltransferase 1 (LOA1, Q06508); Lipase 5 (TGL5, Q12043); CDP-diacylglycerol--glycerol-3-phosphate 3-phosphatidyltransferase (PGS1, P25578); Phosphatidate cytidylyltransferase, mitochondrial (TAM41, P53230); Phosphatidylglycerophosphatase GEP4, mitochondrial (GEP4, P38812); Protein UPS1, mitochondrial (UPS1, Q05776); Mitochondrial distribution and morphology protein 34 (MDM34, P53083); Phosphatidate cytidylyltransferase (CDS1, P38221); Mitochondrial distribution and morphology protein 35 (MDM35, O60200); Maintenance of mitochondrial morphology protein 1 (MMM1, P41800); Mitochondrial distribution and morphology protein 10 (MDM10, P18409); Mitochondrial distribution and morphology protein 12 (MDM12, Q92328); Cardiolipin synthase (CMP-forming) (CRD1, Q07560); lipase Cldp1 (CENPK1137D_3078, N1P9W4); transacylase Taz1p (CENPK1137D_1833, N1NWI7)

Metabolites
(2E)-Hexadecenoyl-CoA; 1-MLCL(0:0/16:0/16:0/16:0); 1-palmitoylglycerol 3-phosphate; 2-MLCL(16:0/16:0/16:0/0:0); CDP-DG(14:1(9Z)/15:0); CDP-DG(16:1(11Z)/27:1(9Z)); CL(14:1(9Z)/15:0/16:1(11Z)/27:1(9Z)); Coenzyme A; Cytidine monophosphate; Cytidine triphosphate; Glycerol 3-phosphate; Glycerone phosphate; Hydrogen Ion; NADP; NADPH; PA(14:1(9Z)/15:0); PG(16:0/16:0); PGP(16:0/16:0); Palmityl-CoA; Phosphate; Pyrophosphate; Water

Steps
1. Hydrogen Ion + Glycerone phosphate + NADPH => NADP + Glycerol 3-phosphate
2. (2E)-Hexadecenoyl-CoA + Glycerol 3-phosphate => Coenzyme A + 1-palmitoylglycerol 3-phosphate; enzyme: Glycerol-3-phosphate O-acyltransferase (GPT2, SCT1)
3. Palmityl-CoA + 1-palmitoylglycerol 3-phosphate => Coenzyme A + PA(14:1(9Z)/15:0); enzyme: oleoyl-CoA: lysophosphatidate acyltransferase (LOA1, ALE1, TGL4, SLC1, TGL5)
4. Transport: PA(14:1(9Z)/15:0) [Endoplasmic Reticulum] => PA(14:1(9Z)/15:0) [Mitochondrial Outer Membrane]; transporter: ERMES COMPLEX (MMM1, MDM12, MDM10, MDM34)
5. Transport: PA(14:1(9Z)/15:0) [Mitochondrial Outer Membrane] => PA(14:1(9Z)/15:0) [Inner Membrane]; transporter: Ups1/Mdm35p heterodimer (UPS1, MDM35)
6. Cytidine triphosphate + Hydrogen Ion + PA(14:1(9Z)/15:0) => CDP-DG(14:1(9Z)/15:0) + Pyrophosphate; enzyme: Phosphatidate cytidylyltransferase (CDS1, TAM41); EC 2.7.7.41
7. CDP-DG(14:1(9Z)/15:0) + Glycerol 3-phosphate => Cytidine monophosphate + PGP(16:0/16:0) + Hydrogen Ion; enzyme: CDP-diacylglycerol--glycerol-3-phosphate 3-phosphatidyltransferase (PGS1); EC 2.7.8.5
8. Water + PGP(16:0/16:0) => PG(16:0/16:0) + Phosphate; enzyme: Phosphatidylglycerophosphatase GEP4, mitochondrial (GEP4); EC 3.1.3.27
9. PG(16:0/16:0) + CDP-DG(16:1(11Z)/27:1(9Z)) => Cytidine monophosphate + CL(14:1(9Z)/15:0/16:1(11Z)/27:1(9Z)) + Hydrogen Ion; enzyme: Cardiolipin synthase (CMP-forming) (CRD1); EC 2.7.8.41
10. CL(14:1(9Z)/15:0/16:1(11Z)/27:1(9Z)) => CL(14:1(9Z)/15:0/16:1(11Z)/27:1(9Z)) (the change is not specified)
11. CL(14:1(9Z)/15:0/16:1(11Z)/27:1(9Z)) => 1-MLCL(0:0/16:0/16:0/16:0); enzyme: lipase Cldp1 (CENPK1137D_3078)
12. 1-MLCL(0:0/16:0/16:0/16:0) => 2-MLCL(16:0/16:0/16:0/0:0)
13. 2-MLCL(16:0/16:0/16:0/0:0) => 2-MLCL(16:0/16:0/16:0/0:0) (the change is not specified)
14. 2-MLCL(16:0/16:0/16:0/0:0) => CL(14:1(9Z)/15:0/16:1(11Z)/27:1(9Z)); enzyme: transacylase Taz1p (CENPK1137D_1833)

References
PMID 8196651, PMID 7961476, PMID 15210723, PMID 7476212, PMID 8789261, PMID 9169874, PMID 11544256, PMID 8196765, PMID 24374639, PMID 7608137, PMID 1332308, PMID 8972579, PMID 8203164